One subsystem of MJR8396C (wtscott31/megasphaera-mjr8396c-gem), a genome-scale metabolic model of an organism or community that the file does not name: 22 reactions and 2 genes.

reaction | equation | compartment | EC | gene rule | PMID
Succinyl-CoA:acetyl-CoA C-acyltransferase | CoA + 3-Oxoadipyl-CoA → Acetyl-CoA + Succinyl-CoA | cytosol | 2.3.1.16, 2.3.1.9 | KQ958188_1_35 or KQ958188_1_36 | -
acetyl-CoA:propanoyl-CoA 2-C-acetyltransferase | Acetyl-CoA + Propionyl-CoA ⇌ CoA + 2-Methylacetoacetyl-CoA | cytosol | 2.3.1.16, 2.3.1.9 | KQ958188_1_35 or KQ958188_1_36 | -
butanoyl-CoA:acetyl-CoA C-butanoyltransferase | Acetyl-CoA + Butyryl-CoA ⇌ CoA + 3-Oxohexanoyl-CoA | cytosol | 2.3.1.16, 2.3.1.9 | KQ958188_1_35 or KQ958188_1_36 | -
Octanoyl-CoA:acetyl-CoA C-acyltransferase | Acetyl-CoA + Octanoyl-CoA ⇌ CoA + 3-Oxodecanoyl-CoA | cytosol | 2.3.1.16, 2.3.1.9 | KQ958188_1_35 or KQ958188_1_36 | -
myristoyl-CoA:acetylCoA C-myristoyltransferase | Acetyl-CoA + Myristoyl-CoA ⇌ CoA + 3-Oxopalmitoyl-CoA | cytosol | 2.3.1.16, 2.3.1.9 | KQ958188_1_35 or KQ958188_1_36 | -
Decanoyl-CoA:acetyl-CoA C-acyltransferase | Acetyl-CoA + Decanoyl-CoA ⇌ CoA + 3-Oxododecanoyl-CoA | cytosol | 2.3.1.16, 2.3.1.9 | KQ958188_1_35 or KQ958188_1_36 | -
Hexanoyl-CoA:acetyl-CoA C-acyltransferase | Acetyl-CoA + Hexanoyl-CoA ⇌ CoA + 3-Oxooctanoyl-CoA | cytosol | 2.3.1.16, 2.3.1.9 | KQ958188_1_35 or KQ958188_1_36 | -
rxn03796 | CoA + Benzoyl acetyl-CoA ⇌ H+ + Acetyl-CoA + Benzoyl-CoA | cytosol | 2.3.1.16, 2.3.1.9 | KQ958188_1_35 or KQ958188_1_36 | -
Acyl-CoA:acetyl-CoA C-acyltransferase | Acetyl-CoA + Acyl-CoA ⇌ CoA + 3-Oxoacyl-CoA | cytosol | 2.3.1.16, 2.3.1.9 | KQ958188_1_35 or KQ958188_1_36 | -
Lauroyl-CoA:acetyl-CoA C-acyltransferase | Acetyl-CoA + Lauroyl-CoA ⇌ CoA + 3-Oxotetradecanoyl-CoA | cytosol | 2.3.1.16, 2.3.1.9 | KQ958188_1_35 or KQ958188_1_36 | -
rxn07681 | Acetyl-CoA + OPC6-CoA ⇌ CoA + 3-Oxo-OPC8-CoA | cytosol | 2.3.1.16, 2.3.1.9 | KQ958188_1_35 or KQ958188_1_36 | -
rxn07685 | Acetyl-CoA + OPC4-CoA ⇌ CoA + 3-Oxo-OPC6-CoA | cytosol | 2.3.1.16, 2.3.1.9 | KQ958188_1_35 or KQ958188_1_36 | -
rxn07689 | Acetyl-CoA + (+)-7-Isojasmonic acid CoA ⇌ CoA + 3-Oxo-OPC4-CoA | cytosol | 2.3.1.16, 2.3.1.9 | KQ958188_1_35 or KQ958188_1_36 | -
rxn07727 | Acetyl-CoA + (4Z,7Z,10Z,13Z,16Z,19Z)-Docosahexaenoyl-CoA ⇌ CoA + (6Z,9Z,12Z,15Z,18Z,21Z)-3-Oxotetracosahexa-6,9,12,15,18,21-enoyl-CoA | cytosol | 2.3.1.16, 2.3.1.9 | KQ958188_1_35 or KQ958188_1_36 | -
rxn07743 | Acetyl-CoA + (4Z,7Z,10Z,13Z,16Z)-Docosapentaenoyl-CoA ⇌ CoA + (6Z,9Z,12Z,15Z,18Z)-3-Oxotetracosapenta-6,9,12,15,18-enoyl-CoA | cytosol | 2.3.1.16, 2.3.1.9 | KQ958188_1_35 or KQ958188_1_36 | -
7-methyl-3-oxo-6-octenoyl-CoA:acetyl-CoA C-acyltransferase | CoA + 7-Methyl-3-oxo-6-octenoyl-CoA ⇌ Acetyl-CoA + 5-Methylhex-4-enoyl-CoA | cytosol | 2.3.1.16, 2.3.1.9 | KQ958188_1_35 or KQ958188_1_36 | -
3-methylcrotonyl-CoA:acetyl-CoA C-acyltransferase | CoA + 5-Methyl-3-oxo-4-hexenoyl-CoA ⇌ H+ + Acetyl-CoA + Dimethylacryloyl-CoA | cytosol | 2.3.1.16, 2.3.1.9 | KQ958188_1_35 or KQ958188_1_36 | -
3-ketoacyl-CoA thiolase | CoA + 3-Oxostearoyl-CoA → H+ + Acetyl-CoA + Palmitoyl-CoA | cytosol | 2.3.1.16, 2.3.1.9 | KQ958188_1_35 or KQ958188_1_36 | -
3alpha,7alpha,12alpha-trihydroxy-5beta-cholanoyl-CoA:propanoyl-CoA C-acyltransferase | Propionyl-CoA + Choloyl-CoA ⇌ CoA + 3alpha,7alpha,12alpha-Trihydroxy-5beta-24-oxocholestanoyl-CoA | cytosol | 2.3.1.176 | KQ958188_1_35 | -
acetyl-CoA C-acyltransferase, putative / 3-ketoacyl-CoA thiolase, putative | CoA + 3alpha,7alpha-Dihydroxy-5beta-24-oxocholestanoyl-CoA → Propionyl-CoA + Chenodeoxyglycocholoyl-CoA | cytosol | 2.3.1.16, 2.3.1.9 | KQ958188_1_35 or KQ958188_1_36 | -
4,8,12-Trimethyltridecanoyl-CoA:propanoyl-CoA C2-4,8,12-trimethyltridecanoyltransferase | Propionyl-CoA + 4,8,12-Trimethyltridecanoyl-CoA ⇌ CoA + 3-Oxopristanoyl-CoA | cytosol | 2.3.1.176 | KQ958188_1_35 | -
Propanoyl-CoA:acetyl-CoA C-acyltransferase | Propionyl-CoA + Chenodeoxycholoyl-CoA ⇌ CoA + 3alpha,7alpha-Dihydroxy-5beta-24-oxocholestanoyl-CoA | cytosol | 2.3.1.176 | KQ958188_1_35 | -

Genes: KQ958188_1_35, KQ958188_1_36

Subsystem: sitosterol degradation to androstenedione